Pathway: Microbial metabolism in diverse environments - Cyclobacterium amurskyense
KEGG pathway camu01120
Organism: Cyclobacterium amurskyense (Prokaryotes > Bacteria > Bacteroidota > Cyclobacterium)
Genes are placed on KEGG's reference pathway by orthology. The organism may not use every step.
Only part of this genome's gene assignments is listed here.
Class: Pathway map

[Assimilatory sulfate reduction, sulfate => H2S (module M00176, complete in this genome)]
Step 1: Sulfate <=> Adenylyl sulfate. ATP + Sulfate <=> Diphosphate + Adenylyl sulfate (R00529, EC 2.7.7.4). Catalysed by sulfate adenylyltransferase subunit 1: CA2015_4929.
Step 2: Adenylyl sulfate <=> 3'-Phosphoadenylyl sulfate. ATP + Adenylyl sulfate <=> ADP + 3'-Phosphoadenylyl sulfate (R00509, EC 2.7.1.25). Catalysed by adenylylsulfate kinase: CA2015_4931.
Step 3: 3'-Phosphoadenylyl sulfate <=> Sulfite. Thioredoxin + 3'-Phosphoadenylyl sulfate <=> Thioredoxin disulfide + Sulfite + Adenosine 3',5'-bisphosphate (R02021, EC 1.8.4.8). Catalysed by phosphoadenosine phosphosulfate reductase: CA2015_0949.
Step 4: Sulfite <=> Hydrogen sulfide. Reaction R00858 or R00859.

[CAM (Crassulacean acid metabolism), dark (module M00168, complete in this genome)]
Step 1: Phosphoenolpyruvate + CO2 <=> Oxaloacetate. Orthophosphate + Oxaloacetate <=> H2O + Phosphoenolpyruvate + CO2 (R00345, EC 4.1.1.31). Catalysed by phosphoenolpyruvate carboxylase: CA2015_2804.
Step 2: Oxaloacetate <=> (S)-Malate. (S)-Malate + NAD+ <=> Oxaloacetate + NADH + H+ (R00342, EC 1.1.1.37). Catalysed by malate dehydrogenase: CA2015_2326.

[Reductive citrate cycle (Arnon-Buchanan cycle) (module M00173, partly present)]
Step 1: Acetyl-CoA <=> Pyruvate. 2 Reduced ferredoxin + Acetyl-CoA + CO2 + 2 H+ <=> 2 Oxidized ferredoxin + Pyruvate + CoA (R01196, EC 1.2.7.11). Catalysed by 2-oxoglutarate/2-oxoacid ferredoxin oxidoreductase subunit alpha: CA2015_0080; 2-oxoglutarate/2-oxoacid ferredoxin oxidoreductase subunit beta: CA2015_0081.
Step 2: Pyruvate <=> Phosphoenolpyruvate. Reaction R00199 or R00206.
Step 3: Phosphoenolpyruvate <=> Oxaloacetate. Reaction R00345 (CA2015_2804), as in step 1 of module M00168.
Step 4: Oxaloacetate <=> (S)-Malate. Reaction R00342 (CA2015_2326), as in step 2 of module M00168.
Step 5: (S)-Malate <=> Fumarate. (S)-Malate <=> Fumarate + H2O (R01082, EC 4.2.1.2). Catalysed by fumarate hydratase, class II: CA2015_0938.
Step 6: Fumarate <=> Succinate. Quinone + Succinate <=> Hydroquinone + Fumarate (R02164, EC 1.3.5.1). Catalysed by succinate dehydrogenase flavoprotein subunit: CA2015_0806, CA2015_2640; succinate dehydrogenase iron-sulfur subunit: CA2015_0805, CA2015_2639; succinate dehydrogenase cytochrome b subunit: CA2015_0807.
Step 7: Succinate <=> Succinyl-CoA. ATP + Succinate + CoA <=> ADP + Orthophosphate + Succinyl-CoA (R00405, EC 6.2.1.5). Catalysed by succinyl-CoA synthetase alpha subunit: CA2015_0012; succinyl-CoA synthetase beta subunit: CA2015_4459.
Step 8: Succinyl-CoA <=> 2-Oxoglutarate. 2 Reduced ferredoxin + Succinyl-CoA + CO2 + 2 H+ <=> 2 Oxidized ferredoxin + 2-Oxoglutarate + CoA (R01197, EC 1.2.7.11, 1.2.7.3). Catalysed by 2-oxoglutarate/2-oxoacid ferredoxin oxidoreductase subunit alpha: CA2015_0080; 2-oxoglutarate/2-oxoacid ferredoxin oxidoreductase subunit beta: CA2015_0081.
Step 9: 2-Oxoglutarate <=> Isocitrate. Isocitrate + NADP+ <=> 2-Oxoglutarate + CO2 + NADPH + H+ (R00267, EC 1.1.1.42). Catalysed by isocitrate dehydrogenase: CA2015_0371, CA2015_1794.
Step 10: Isocitrate <=> cis-Aconitate. Isocitrate <=> cis-Aconitate + H2O (R01900, EC 4.2.1.3). Catalysed by aconitate hydratase: CA2015_0100, CA2015_0238.
Step 11: cis-Aconitate <=> Citrate. Citrate <=> cis-Aconitate + H2O (R01325, EC 4.2.1.3). Catalysed by aconitate hydratase: CA2015_0100, CA2015_0238.
Step 12: Citrate <=> (3S)-Citryl-CoA. Reaction R01322.
Step 13: (3S)-Citryl-CoA <=> Oxaloacetate + Acetyl-CoA. Reaction R00354.

[Further reactions]
Acetyl-CoA <=> Malonyl-CoA. ATP + Acetyl-CoA + HCO3- <=> ADP + Orthophosphate + Malonyl-CoA (R00742, EC 6.4.1.2). Catalysed by acetyl-CoA carboxylase biotin carboxyl carrier protein: CA2015_0890.
Acetoacetyl-CoA <=> Acetyl-CoA. 2 Acetyl-CoA <=> CoA + Acetoacetyl-CoA (R00238, EC 2.3.1.9). Catalysed by acetyl-CoA C-acetyltransferase: CA2015_2616.
Oxaloacetate + Acetyl-CoA <=> Citrate. Citrate + CoA <=> Acetyl-CoA + H2O + Oxaloacetate (R00351, EC 2.3.3.1). Catalysed by citrate synthase: CA2015_4533.
Isocitrate <=> Oxalosuccinate. Isocitrate + NADP+ <=> Oxalosuccinate + NADPH + H+ (R01899, EC 1.1.1.42). Catalysed by isocitrate dehydrogenase: CA2015_0371, CA2015_1794.
Oxalosuccinate <=> 2-Oxoglutarate. Oxalosuccinate <=> 2-Oxoglutarate + CO2 (R00268, EC 1.1.1.42). Catalysed by isocitrate dehydrogenase: CA2015_0371, CA2015_1794.
2-Oxoglutarate <=> L-Glutamate. L-Glutamate + NADP+ + H2O <=> 2-Oxoglutarate + Ammonia + NADPH + H+ (R00248, EC 1.4.1.3, 1.4.1.4). Catalysed by glutamate dehydrogenase (NAD(P)+): CA2015_3405; glutamate dehydrogenase (NADP+): CA2015_2995.
3-Phospho-D-glycerate <=> 3-Phospho-D-glyceroyl phosphate. ATP + 3-Phospho-D-glycerate <=> ADP + 3-Phospho-D-glyceroyl phosphate (R01512, EC 2.7.2.3). Catalysed by phosphoglycerate kinase: CA2015_0565.
3-Phospho-D-glyceroyl phosphate <=> D-Glyceraldehyde 3-phosphate. D-Glyceraldehyde 3-phosphate + Orthophosphate + NAD+ <=> 3-Phospho-D-glyceroyl phosphate + NADH + H+ (R01061, EC 1.2.1.12). Catalysed by glyceraldehyde 3-phosphate dehydrogenase (phosphorylating): CA2015_4466.
D-Glyceraldehyde 3-phosphate <=> Glycerone phosphate (R01015, EC 5.3.1.1). Catalysed by triosephosphate isomerase (TIM): CA2015_1226.
D-Fructose 1,6-bisphosphate <=> D-Fructose 6-phosphate. D-Fructose 1,6-bisphosphate + H2O <=> D-Fructose 6-phosphate + Orthophosphate (R00762, EC 3.1.3.11). Catalysed by fructose-1,6-bisphosphatase I: CA2015_1740.
2-Phospho-D-glycerate <=> Phosphoenolpyruvate. 2-Phospho-D-glycerate <=> Phosphoenolpyruvate + H2O (R00658, EC 4.2.1.11). Catalysed by enolase 1/2/3: CA2015_2547.
D-Glucono-1,5-lactone 6-phosphate <=> 6-Phospho-D-gluconate. D-Glucono-1,5-lactone 6-phosphate + H2O <=> 6-Phospho-D-gluconate (R02035, EC 3.1.1.31). Catalysed by 6-phosphogluconolactonase: CA2015_2796.
D-Fructose 6-phosphate <=> alpha-D-Glucose 6-phosphate. alpha-D-Glucose 6-phosphate <=> D-Fructose 6-phosphate (R13199, EC 5.3.1.9). Catalysed by glucose-6-phosphate isomerase: CA2015_0282.
alpha-D-Glucose 6-phosphate <=> beta-D-Glucose 6-phosphate (R02739, EC 5.3.1.9). Catalysed by glucose-6-phosphate isomerase: CA2015_0282.
(2R)-3-Sulfolactate <=> 3-Sulfopyruvate. (2R)-3-Sulfolactate + NAD+ <=> 3-Sulfopyruvate + NADH + H+ (R07136, EC 1.1.1.37). Catalysed by malate dehydrogenase: CA2015_2326.
D-Galactonate <=> 2-Dehydro-3-deoxy-D-galactonate. D-Galactonate <=> 2-Dehydro-3-deoxy-D-galactonate + H2O (R03033, EC 4.2.1.6). Catalysed by galactonate dehydratase: CA2015_0788, CA2015_0791, CA2015_4086.
L-Ribulose 5-phosphate <=> D-Xylulose 5-phosphate (R05850, EC 5.1.3.4). Catalysed by L-ribulose-5-phosphate 4-epimerase: CA2015_3222.
D-Fructose 6-phosphate <=> D-Fructose 1,6-bisphosphate. ATP + D-Fructose 6-phosphate <=> ADP + D-Fructose 1,6-bisphosphate (R00756, EC 2.7.1.11). Catalysed by 6-phosphofructokinase 1: CA2015_0472, CA2015_3650.
Oxaloacetate <=> Phosphoenolpyruvate. ATP + Oxaloacetate <=> ADP + Phosphoenolpyruvate + CO2 (R00341, EC 4.1.1.49). Catalysed by phosphoenolpyruvate carboxykinase (ATP): CA2015_4814.
N(alpha)-Acetyl-L-2,4-diaminobutyrate <=> L-2,4-Diaminobutanoate. N(alpha)-Acetyl-L-2,4-diaminobutyrate + H2O <=> L-2,4-Diaminobutanoate + Acetate (R09801, EC 3.5.1.125). Catalysed by N2-acetyl-L-2,4-diaminobutanoate deacetylase: CA2015_2382.
Acetaldehyde <=> Acetate. Acetaldehyde + NADP+ + H2O <=> Acetate + NADPH + H+ (R00711, EC 1.2.1.-). Catalysed by aldehyde dehydrogenase: CA2015_3877.
Pyruvate <=> Phosphoenolpyruvate. ATP + Pyruvate <=> ADP + Phosphoenolpyruvate (R00200, EC 2.7.1.40). Catalysed by pyruvate kinase: CA2015_0480, CA2015_3205.
Pyruvate <=> Acetyl-CoA. Pyruvate + CoA + NAD+ <=> Acetyl-CoA + CO2 + NADH + H+ (R00209, EC 1.2.1.104). Catalysed by pyruvate dehydrogenase E1 component subunit alpha: CA2015_2281; pyruvate dehydrogenase E1 component subunit beta: CA2015_0359; dihydrolipoyl dehydrogenase: CA2015_2427, CA2015_3125; pyruvate dehydrogenase E2 component (dihydrolipoyllysine-residue acetyltransferase): CA2015_0609.
Pyruvate + Succinate semialdehyde <=> 2,4-Dihydroxyhept-2-enedioate. Succinate semialdehyde + Pyruvate <=> 2,4-Dihydroxyhept-2-enedioate (R01647, EC 4.1.2.52). Catalysed by 4-hydroxy-2-oxoheptanedioate aldolase: CA2015_3539.
L-Glutamate <=> 2-Oxoglutarate. L-Glutamate + NAD+ + H2O <=> 2-Oxoglutarate + Ammonia + NADH + H+ (R00243, EC 1.4.1.3). Catalysed by glutamate dehydrogenase (NAD(P)+): CA2015_3405.
2-Oxoglutarate <=> Succinyl-CoA. 2-Oxoglutarate + CoA + NAD+ <=> Succinyl-CoA + CO2 + NADH + H+ (R08549, EC 1.2.1.105). Catalysed by 2-oxoglutarate dehydrogenase E1 component: CA2015_2429; dihydrolipoyl dehydrogenase: CA2015_2427, CA2015_3125; 2-oxoglutarate dehydrogenase E2 component (dihydrolipoamide succinyltransferase): CA2015_2428, CA2015_2965.
(S)-4-Amino-5-oxopentanoate <=> 5-Aminolevulinate. 5-Aminolevulinate <=> (S)-4-Amino-5-oxopentanoate (R02272, EC 5.4.3.8). Catalysed by glutamate-1-semialdehyde 2,1-aminomutase: CA2015_0104.
5-Aminolevulinate <=> Porphobilinogen. 2 5-Aminolevulinate <=> Porphobilinogen + 2 H2O (R00036, EC 4.2.1.24). Catalysed by porphobilinogen synthase: CA2015_2590.
3-Phospho-D-glycerate <=> 3-Phosphonooxypyruvate. 3-Phospho-D-glycerate + NAD+ <=> 3-Phosphonooxypyruvate + NADH + H+ (R01513, EC 1.1.1.95). Catalysed by D-3-phosphoglycerate dehydrogenase / 2-oxoglutarate reductase: CA2015_0921, CA2015_1163, CA2015_2970.
alpha-D-Glucose 6-phosphate <=> beta-D-Fructose 6-phosphate (R02740, EC 5.3.1.9). Catalysed by glucose-6-phosphate isomerase: CA2015_0282.
Methylamine <=> N-Methyl-L-glutamate. Methylamine + L-Glutamate <=> Ammonia + N-Methyl-L-glutamate (R01586, EC 2.1.1.21). Catalysed by methylamine---glutamate N-methyltransferase subunit C: CA2015_1215.
(2S,3S)-2-Acetamido-3-hydroxy-4-aminobutyrate <=> 4-Amino-L-allothreonine. (2S,3S)-2-Acetamido-3-hydroxy-4-aminobutyrate + H2O <=> 4-Amino-L-allothreonine + Acetate (R13639, EC 3.5.1.125). Catalysed by N2-acetyl-L-2,4-diaminobutanoate deacetylase: CA2015_2382.
Ammonia <=> L-Glutamine. ATP + L-Glutamate + Ammonia <=> ADP + Orthophosphate + L-Glutamine (R00253, EC 6.3.1.2). Catalysed by glutamine synthetase: CA2015_3198, CA2015_4357.
3'-Phosphoadenylyl sulfate <=> Adenylyl sulfate. 3'-Phosphoadenylyl sulfate + H2O <=> Adenylyl sulfate + Orthophosphate (R00508, EC 3.1.3.7). Catalysed by 3'(2'), 5'-bisphosphate nucleotidase: CA2015_4928; bifunctional oligoribonuclease and PAP phosphatase NrnA: CA2015_1579, CA2015_3970.
Thiosulfate <=> Sulfite. Thiosulfate + Cyanide ion <=> Sulfite + Thiocyanate (R01931, EC 2.8.1.1). Catalysed by thiosulfate/3-mercaptopyruvate sulfurtransferase: CA2015_3122.
2-Dehydro-3-deoxy-L-galactonate <=> (4S)-4,6-Dihydroxy-2,5-dioxohexanoate. 2-Dehydro-3-deoxy-L-galactonate + NAD+ <=> (4S)-4,6-Dihydroxy-2,5-dioxohexanoate + NADH + H+ (R11035, EC 1.1.1.389). Catalysed by 2-dehydro-3-deoxy-L-galactonate 5-dehydrogenase: CA2015_4064.
UDP-glucose <=> UDP-glucuronate. UDP-glucose + H2O + 2 NAD+ <=> UDP-glucuronate + 2 NADH + 2 H+ (R00286, EC 1.1.1.22). Catalysed by UDPglucose 6-dehydrogenase: CA2015_4926.
Ethanol <=> Acetaldehyde. Ethanol + NADP+ <=> Acetaldehyde + NADPH + H+ (R00746, EC 1.1.1.2). Catalysed by alcohol dehydrogenase (NADP+): CA2015_3317, CA2015_3400, CA2015_3401.
alpha-D-Glucose <=> beta-D-Glucose (R01602, EC 5.1.3.3). Catalysed by aldose 1-epimerase: CA2015_3989.
D-Glucono-1,5-lactone <=> D-Gluconic acid. D-Glucono-1,5-lactone + H2O <=> D-Gluconic acid (R01519, EC 3.1.1.17). Catalysed by gluconolactonase: CA2015_1062, CA2015_1927, CA2015_2388, CA2015_3883, CA2015_3990.
beta-D-Glucose <=> beta-D-Glucose 6-phosphate. ATP + beta-D-Glucose <=> ADP + beta-D-Glucose 6-phosphate (R01600, EC 2.7.1.2). Catalysed by glucokinase: CA2015_0251, CA2015_2001, CA2015_3893.
alpha-D-Glucose <=> alpha-D-Glucose 6-phosphate. ATP + alpha-D-Glucose <=> ADP + alpha-D-Glucose 6-phosphate (R01786, EC 2.7.1.2). Catalysed by glucokinase: CA2015_0251, CA2015_2001, CA2015_3893.
D-Glucose 1-phosphate <=> alpha-D-Glucose 6-phosphate (R00959, EC 5.4.2.2). Catalysed by phosphoglucomutase: CA2015_0255, CA2015_4809.
myo-Inositol <=> 2,4,6/3,5-Pentahydroxycyclohexanone. myo-Inositol + NAD+ <=> 2,4,6/3,5-Pentahydroxycyclohexanone + NADH + H+ (R01183, EC 1.1.1.18). Catalysed by myo-inositol 2-dehydrogenase / D-chiro-inositol 1-dehydrogenase: CA2015_4548.
Cholesterol <=> Cholest-4-en-3-one. Cholesterol + Oxygen <=> Cholest-4-en-3-one + Hydrogen peroxide (R01459, EC 1.1.3.6). Catalysed by cholesterol oxidase: CA2015_4316.
O-Phospho-L-homoserine <=> L-Threonine. O-Phospho-L-homoserine + H2O <=> L-Threonine + Orthophosphate (R01466, EC 4.2.3.1). Catalysed by threonine synthase: CA2015_0261.
L-Rhamnose <=> L-Rhamnulose (R02437, EC 5.3.1.14). Catalysed by L-rhamnose isomerase / sugar isomerase: CA2015_1514.
2,4-Diketo-3-deoxy-L-fuconate <=> (S)-Lactate. 2,4-Diketo-3-deoxy-L-fuconate + H2O <=> (S)-Lactate + Pyruvate (R10691, EC 3.7.1.26). Catalysed by 2,4-didehydro-3-deoxy-L-rhamnonate hydrolase: CA2015_2372.
epsilon-Caprolactone <=> 6-Hydroxyhexanoic acid. epsilon-Caprolactone + H2O <=> 6-Hydroxyhexanoic acid (R03751, EC 3.1.1.17). Catalysed by gluconolactonase: CA2015_1062, CA2015_1927, CA2015_2388, CA2015_3883, CA2015_3990.
6-Hydroxyhexanoic acid <=> Adipate semialdehyde. 6-Hydroxyhexanoic acid + NADP+ <=> Adipate semialdehyde + NADPH + H+ (R05231, EC 1.1.1.2). Catalysed by alcohol dehydrogenase (NADP+): CA2015_3317, CA2015_3400, CA2015_3401.
2,3,4,5-Tetrahydrodipicolinate <=> N-Succinyl-2-L-amino-6-oxoheptanedioate. Succinyl-CoA + 2,3,4,5-Tetrahydrodipicolinate + H2O <=> CoA + N-Succinyl-2-L-amino-6-oxoheptanedioate (R04365, EC 2.3.1.117). Catalysed by 2,3,4,5-tetrahydropyridine-2,6-dicarboxylate N-succinyltransferase: CA2015_4244.
N-Succinyl-LL-2,6-diaminoheptanedioate <=> N-Succinyl-2-L-amino-6-oxoheptanedioate. N-Succinyl-LL-2,6-diaminoheptanedioate + 2-Oxoglutarate <=> N-Succinyl-2-L-amino-6-oxoheptanedioate + L-Glutamate (R04475, EC 2.6.1.17). Catalysed by acetylornithine/N-succinyldiaminopimelate aminotransferase: CA2015_3862.
D-Mannonate <=> 2-Dehydro-3-deoxy-D-gluconate. D-Mannonate <=> 2-Dehydro-3-deoxy-D-gluconate + H2O (R05606, EC 4.2.1.8). Catalysed by mannonate dehydratase: CA2015_0792.
1D-chiro-Inositol <=> 1-Keto-D-chiro-inositol. 1D-chiro-Inositol + NAD+ <=> 1-Keto-D-chiro-inositol + NADH + H+ (R09951, EC 1.1.1.369). Catalysed by myo-inositol 2-dehydrogenase / D-chiro-inositol 1-dehydrogenase: CA2015_4548.
1-Keto-D-chiro-inositol <=> 2,4,6/3,5-Pentahydroxycyclohexanone (R09952, EC 5.3.99.11). Catalysed by 2-keto-myo-inositol isomerase: CA2015_0619.
D-Glucosaminate-6-phosphate <=> 2-Dehydro-3-deoxy-6-phospho-D-gluconate. D-Glucosaminate-6-phosphate <=> 2-Dehydro-3-deoxy-6-phospho-D-gluconate + Ammonia (R10408, EC 4.3.1.29). Catalysed by D-glucosaminate-6-phosphate ammonia-lyase: CA2015_3842.

[Modules complete in this genome]
Assimilatory sulfate reduction, sulfate => H2S (M00176)
CAM (Crassulacean acid metabolism), dark (M00168)
